Cardiolipin Biosynthesis CL(18:2(9Z,12Z)/20:3(11Z,14Z,17Z)/22:5(4Z,7Z,10Z,13Z,16Z)/16:1(9Z)) (PW338185)

Organism: Mus musculus
Category: Metabolic
Propagated by homology from PW249942

Summary
Cardiolipin (CL) is an important component of the inner mitochondrial membrane where it constitutes about 20% of the total lipid composition. It is essential for the optimal function of numerous enzymes that are involved in mitochondrial energy metabolism (Wikipedia). Cardiolipin biosynthesis occurs mainly in the mitochondria, but there also exists an alternative synthesis route for CDP-diacylglycerol that takes place in the endoplasmic reticulum. This second route may supplement this pathway. All membrane-localized enzymes are coloured dark green in the image. First, dihydroxyacetone phosphate (or glycerone phosphate) from glycolysis is used by the cytosolic enzyme glycerol-3-phosphate dehydrogenase [NAD(+)] to synthesize sn-glycerol 3-phosphate. Second, the mitochondrial outer membrane enzyme glycerol-3-phosphate acyltransferase esterifies an acyl-group to the sn-1 position of sn-glycerol 3-phosphate to form 1-acyl-sn-glycerol 3-phosphate (lysophosphatidic acid or LPA). Third, the enzyme 1-acyl-sn-glycerol-3-phosphate acyltransferase converts LPA into phosphatidic acid (PA or 1,2-diacyl-sn-glycerol 3-phosphate) by esterifying an acyl-group to the sn-2 position of the glycerol backbone. PA is then transferred to the inner mitochondrial membrane to continue cardiolipin synthesis. Fourth, magnesium-dependent phosphatidate cytidylyltransferase catalyzes the conversion of PA into CDP-diacylglycerol. Fifth, CDP-diacylglycerol--glycerol-3-phosphate 3-phosphatidyltransferase synthesizes phosphatidylglycerophosphate (PGP). Sixth, phosphatidylglycerophosphatase and protein-tyrosine phosphatase dephosphorylates PGP to form phosphatidylglycerol (PG). Last, cardiolipin synthase catalyzes the synthesis of cardiolipin by transferring a phosphatidyl group from a second CDP-diacylglycerol to PG. It requires a divalent metal cation cofactor.

Proteins
Glycerol-3-phosphate dehydrogenase [NAD(+)], cytoplasmic (Gpd1, P13707); Glycerol-3-phosphate dehydrogenase [NAD(+)], cytoplasmic (Gpd1, Q5DTS5); 1-Acyl-sn-glycerol-3-phosphate acyltransferase epsilon (Agpat5, Q9D1E8); 1-acyl-sn-glycerol-3-phosphate acyltransferase epsilon (Agpat5, Q8CGN6); Phosphatidate cytidylyltransferase 2 (Cds2, Q99L43); Phosphatidate cytidylyltransferase 2 (Cds2, Q6NSU1); CDP-diacylglycerol--glycerol-3-phosphate 3-phosphatidyltransferase, mitochondrial (Pgs1, Q8BHF7); CDP-diacylglycerol--glycerol-3-phosphate 3-phosphatidyltransferase, mitochondrial (Pgs1, Q8R4R7); Phosphatidylglycerophosphatase and protein-tyrosine phosphatase 1 (Ptpmt1, Q66GT5); Phosphatidylglycerophosphatase and protein-tyrosine phosphatase 1 (Ptpmt1, Q9D622); Glycerol-3-phosphate acyltransferase; Cardiolipin synthase

Genes in the diagram
Gpam, Crls1

Metabolites
CDP-DG(22:5(4Z,7Z,10Z,13Z,16Z)/16:1(9Z)); Coenzyme A; Cytidine monophosphate; Cytidine triphosphate; Dihydroxyacetone phosphate; Eicosatrienoyl-CoA; Glycerol 3-phosphate; Hydrogen Ion; Linoleoyl-CoA; LysoPA(18:2(9Z,12Z)/0:0); NAD; NADH; PG(16:0/16:0); Phosphate; Pyrophosphate; Water

Reactions among these elements
1. Dihydroxyacetone phosphate + NADH => Glycerol 3-phosphate + NAD; enzyme: Glycerol-3-phosphate dehydrogenase [NAD(+)], cytoplasmic (Gpd1)
2. Linoleoyl-CoA + Glycerol 3-phosphate => Coenzyme A + LysoPA(18:2(9Z,12Z)/0:0); enzyme: Glycerol-3-phosphate acyltransferase (Gpam), glycerol-3-phosphate acyltransferase